One subsystem of manoli_sucrose (SBGlab/PROMICON), a genome-scale metabolic model of Pseudomonas putida KT2440: 12 reactions and 5 genes.
The model file names no subsystems; reactions are grouped by the subsystem or pathway that their identifiers have in BiGG, VMH, KEGG or MetaCyc, so a group may be only a fragment of its pathway.

- H2O + FAD + D_Tyrosine -> Ammonium + 3 4 Hydroxyphenyl pyruvate + FADH2 in the cytosol. D Amino acid dehydrogenase tyr D, encoded by PP_5270 or PP_4434 or PP_2246.
- H2O + FAD + D_Valine -> Ammonium + FADH2 + 3 Methyl 2 oxobutanoate in the cytosol. D Amino acid dehydrogenase val D, encoded by PP_5270 or PP_4434 or PP_2246.
- H2O + FAD + D_Arginine -> Ammonium + FADH2 + 2_Oxoarginine in the cytosol. D Amino acid dehydrogenase arg D, encoded by PP_5270 or PP_4434 or PP_2246.
- H2O + FAD + D_Leucine -> Ammonium + FADH2 + 4 Methyl 2 oxopentanoate in the cytosol. D Amino acid dehydrogenase leu D, encoded by PP_5270 or PP_4434 or PP_2246.
- H2O + FAD + D_Ornithine -> 5 Amino 2 oxopentanoate + Ammonium + FADH2 in the cytosol. D Amino acid dehydrogenase orn D, encoded by PP_5270 or PP_4434 or PP_2246.
- FAD + D_Proline -> H + 1 Pyrroline 2 carboxylate + FADH2 in the cytosol. D Amino acid dehydrogenase pro D, encoded by PP_5270 or PP_4434 or PP_2246.
- 2 H + 1 Pyrroline 2 carboxylate + Nicotinamide adenine dinucleotide phosphate reduced -> NADP+ + L_Proline in the cytosol. Delta1 piperideine 2 carboxylate reductase, encoded by PP_3591.
- H2O + FAD + D_Serine -> Ammonium + FADH2 + Hydroxypyruvate in the cytosol. D Amino acid dehydrogenase ser D, encoded by PP_5270 or PP_4434.
- L_Asparagine <-> D_Asparagine in the cytosol. Asparagine racemase, encoded by PP_3722.
- L_Cysteine <-> D_Cysteine in the cytosol. Cysteine racemase, encoded by PP_3722.
- L_Methionine <-> D_methionine in the cytosol. Methionine racemase, encoded by PP_3722.
- H2O + FAD + D_methionine -> Ammonium + FADH2 + 2 keto 4 methylthiobutyrate in the cytosol. D Amino acid dehydrogenase D met, encoded by PP_5270 or PP_4434 or PP_2246.

Genes: PP_3591, PP_5270, PP_4434, PP_2246, PP_3722

Subsystem: Alternate Carbon and Nitrogen source, D Amino acids Metabolism